# Nitrogen cycle - Raphidiopsis curvata
KEGG pathway rcs01310
Organism: Raphidiopsis curvata (Prokaryotes > Bacteria > Cyanobacteriota > Raphidiopsis)
Genes are placed on KEGG's reference pathway by orthology. The organism may not use every step.
Class: Pathway map

[Assimilatory nitrate reduction, nitrate => ammonia (module M00531, complete in this genome)]
Step 1: Nitrate => Nitrite. Nitrite + H2O + 2 Oxidized ferredoxin <=> Nitrate + 2 Reduced ferredoxin (R00791, EC 1.7.7.2). Catalysed by ferredoxin-nitrate reductase: NIES932_21060.
Step 2: Nitrite => Ammonia. Ammonia + 2 H2O + 6 Oxidized ferredoxin <=> Nitrite + 6 Reduced ferredoxin + 6 H+ (R00790, EC 1.7.7.1). Catalysed by ferredoxin-nitrite reductase: NIES932_01150, nirA (NIES932_21010).

[Modules complete in this genome]
  Assimilatory nitrate reduction, nitrate => ammonia (M00531)
